One subsystem of AGORA2 Acinetobacter baumannii AB TG27335, a genome-scale metabolic model of Acinetobacter baumannii AB TG27335, version 2.01: 13 reactions and 13 genes.

- 5-amino-1-(5-phospho-D-ribosyl)imidazole-4-carboxylate + proton → 5-amino-1-(5-phospho-D-ribosyl)imidazole + Carbon dioxide in the cytosol. 5aizc decarboxylase (EC 4.1.1.21), encoded by (B783_RS0104255 and B783_RS0104260) or B783_RS0104255 or B783_RS0104260.
- Adenosine + Water + proton → Inosine + Ammonium in the cytosol. Adenosine Deaminase (EC 3.5.4.4), encoded by B783_RS0109700 or B783_RS0106705.
- Inosine + hydrogenphosphate ⇌ Hypoxanthine + alpha-D-Ribose 1-phosphate in the cytosol. Purine-Nucleoside Phosphorylase (Inosine) (EC 2.4.2.1, 2.4.2.15), encoded by B783_RS0113705.
- Deoxyinosine + hydrogenphosphate ⇌ 2-Deoxy-D-ribose 1-phosphate + Hypoxanthine in the cytosol. Purine-Nucleoside Phosphorylase (Deoxyinosine) (EC 2.4.2.1, 2.4.2.4), encoded by B783_RS0113705.
- 2-deoxyadenosine + hydrogenphosphate ⇌ 2-Deoxy-D-ribose 1-phosphate + Adenine in the cytosol. Purine-Nucleoside Phosphorylase (Deoxyadenosine) (EC 2.4.2.1), encoded by B783_RS0113705.
- Deoxyguanosine + hydrogenphosphate ⇌ 2-Deoxy-D-ribose 1-phosphate + Guanine in the cytosol. Purine-Nucleoside Phosphorylase (Deoxyguanosine) (EC 2.4.2.1, 2.4.2.4), encoded by B783_RS0113705.
- Guanine + Water + proton → Ammonium + Xanthine in the cytosol. Guanine Deaminase (EC 3.5.4.3), encoded by B783_RS0104310.
- 5-Phospho-alpha-D-ribose 1-diphosphate + Xanthine → Diphosphate + Xanthosine 5-phosphate in the cytosol. xanthine phosphoribosyltransferase (EC 2.4.2.22, 2.4.2.8), encoded by B783_RS0104320 or B783_RS0107440.
- Water + Nicotinamide adenine dinucleotide + Xanthine → proton + Nicotinamide adenine dinucleotide - reduced + Urate in the cytosol. Xanthine:NAD+ Oxidoreductase (EC 1.17.1.4), encoded by B783_RS0100755 and B783_RS0100760 and B783_RS0100755.
- Guanosine + hydrogenphosphate ⇌ Guanine + alpha-D-Ribose 1-phosphate in the cytosol. Purine-Nucleoside Phosphorylase (Guanosine) (EC 2.4.2.1, 2.4.2.15), encoded by B783_RS0113705.
- allantoate + Water ⇌ (-)-Ureidoglycolate + Urea in the cytosol. Allantoate amidinohydrolase (EC 3.5.3.4), encoded by B783_RS0114455.
- Allantoin ⇌ (R)-Allantoin in the cytosol. (S)(+)-Allantoin racemase, encoded by B783_RS0113010.
- Water + IMP → Inosine + hydrogenphosphate in the cytosol. 5-Nucleotidase (IMP) (EC 3.1.3.5, 3.1.3.99), encoded by B783_RS0114045.

Genes: B783_RS0104255, B783_RS0104260, B783_RS0109700, B783_RS0106705, B783_RS0114455, B783_RS0113010, B783_RS0104310, B783_RS0114045, B783_RS0113705, B783_RS0104320, B783_RS0107440, B783_RS0100755, B783_RS0100760

Subsystem: Purine catabolism